The Consensus Genome-Scale Metabolic Model of Yeast (vttresearch/Comp2GPR): Transport [erm, n]
Organism: Saccharomyces cerevisiae S288C
8 reactions.

1. 1-phosphatidyl-1D-myo-inositol (1-16:0, 2-16:1) transport, ER membrane-nucleus (r_3929)
   1-phosphatidyl-1D-myo-inositol (1-16:0, 2-16:1) [endoplasmic reticulum membrane] <-> 1-phosphatidyl-1D-myo-inositol (1-16:0, 2-16:1) [nucleus]

2. 1-phosphatidyl-1D-myo-inositol (1-16:1, 2-16:1) transport, ER membrane-nucleus (r_3930)
   1-phosphatidyl-1D-myo-inositol (1-16:1, 2-16:1) [endoplasmic reticulum membrane] <-> 1-phosphatidyl-1D-myo-inositol (1-16:1, 2-16:1) [nucleus]

3. 1-phosphatidyl-1D-myo-inositol (1-18:0, 2-16:1) transport, ER membrane-nucleus (r_3931)
   1-phosphatidyl-1D-myo-inositol (1-18:0, 2-16:1) [endoplasmic reticulum membrane] <-> 1-phosphatidyl-1D-myo-inositol (1-18:0, 2-16:1) [nucleus]

4. 1-phosphatidyl-1D-myo-inositol (1-18:1, 2-16:1) transport, ER membrane-nucleus (r_3932)
   1-phosphatidyl-1D-myo-inositol (1-18:1, 2-16:1) [endoplasmic reticulum membrane] <-> 1-phosphatidyl-1D-myo-inositol (1-18:1, 2-16:1) [nucleus]

5. 1-phosphatidyl-1D-myo-inositol (1-16:0, 2-18:1) transport, ER membrane-nucleus (r_3933)
   1-phosphatidyl-1D-myo-inositol (1-16:0, 2-18:1) [endoplasmic reticulum membrane] <-> 1-phosphatidyl-1D-myo-inositol (1-16:0, 2-18:1) [nucleus]

6. 1-phosphatidyl-1D-myo-inositol (1-16:1, 2-18:1) transport, ER membrane-nucleus (r_3934)
   1-phosphatidyl-1D-myo-inositol (1-16:1, 2-18:1) [endoplasmic reticulum membrane] <-> 1-phosphatidyl-1D-myo-inositol (1-16:1, 2-18:1) [nucleus]

7. 1-phosphatidyl-1D-myo-inositol (1-18:0, 2-18:1) transport, ER membrane-nucleus (r_3935)
   1-phosphatidyl-1D-myo-inositol (1-18:0, 2-18:1) [endoplasmic reticulum membrane] <-> 1-phosphatidyl-1D-myo-inositol (1-18:0, 2-18:1) [nucleus]

8. 1-phosphatidyl-1D-myo-inositol (1-18:1, 2-18:1) transport, ER membrane-nucleus (r_3936)
   1-phosphatidyl-1D-myo-inositol (1-18:1, 2-18:1) [endoplasmic reticulum membrane] <-> 1-phosphatidyl-1D-myo-inositol (1-18:1, 2-18:1) [nucleus]